Pathway: Alanine, aspartate and glutamate metabolism - Allobosea sp. F3-2
KEGG pathway bof00250
Organism: Allobosea sp. F3-2 (Prokaryotes > Bacteria > Alphaproteobacteria > Allobosea)
Projected from a reference pathway through KEGG orthologs, so not all of it need apply to this organism.
Class: Metabolism > Amino acid metabolism

GABA (gamma-Aminobutyrate) shunt (module M00027, partly present)
(1) L-Glutamate => 4-Aminobutanoate. Reaction R00261. No gene is listed for this step.
(2) 4-Aminobutanoate <=> Succinate semialdehyde. 4-Aminobutanoate + 2-Oxoglutarate <=> Succinate semialdehyde + L-Glutamate (R01648, EC 2.6.1.19). Catalysed by 4-aminobutyrate aminotransferase / (S)-3-amino-2-methylpropionate transaminase / 5-aminovalerate transaminase: FQV39_04270. Alternatively: 4-Aminobutanoate + Pyruvate <=> Succinate semialdehyde + L-Alanine (R10178, EC 2.6.1.96). Catalysed by 4-aminobutyrate---pyruvate transaminase: FQV39_29880, FQV39_26240.
(3) Succinate semialdehyde => Succinate. Succinate semialdehyde + NAD+ + H2O <=> Succinate + NADH + H+ (R00713, EC 1.2.1.16). Catalysed by succinate-semialdehyde dehydrogenase / glutarate-semialdehyde dehydrogenase: FQV39_29105, FQV39_29920, FQV39_21990, FQV39_23300, FQV39_24890, FQV39_09935, FQV39_09945. Alternatively: Succinate semialdehyde + NADP+ + H2O <=> Succinate + NADPH + H+ (R00714, EC 1.2.1.16, 1.2.1.79). Catalysed by succinate-semialdehyde dehydrogenase / glutarate-semialdehyde dehydrogenase: FQV39_29105, FQV39_29920, FQV39_21990, FQV39_23300, FQV39_24890, FQV39_09935, FQV39_09945.

Further reactions
  L-Glutamate <=> Ammonia + 2-Oxoglutarate. L-Glutamate + NAD+ + H2O <=> 2-Oxoglutarate + Ammonia + NADH + H+ (R00243, EC 1.4.1.2). Catalysed by glutamate dehydrogenase: FQV39_19845.
  L-Glutamate <=> Ammonia + 2-Oxoglutarate. L-Glutamate + NADP+ + H2O <=> 2-Oxoglutarate + Ammonia + NADPH + H+ (R00248, EC 1.4.1.13). Catalysed by glutamate synthase (NADPH) large chain: gltB (FQV39_24985); glutamate synthase (NADPH) small chain: FQV39_24990.
  L-Glutamine + 2-Oxoglutarate => L-Glutamate. 2 L-Glutamate + NADP+ <=> L-Glutamine + 2-Oxoglutarate + NADPH + H+ (R00114, EC 1.4.1.13). Catalysed by glutamate synthase (NADPH) large chain: gltB; glutamate synthase (NADPH) small chain: FQV39_24990.
  L-Glutamate => L-Glutamine. ATP + L-Glutamate + Ammonia <=> ADP + Orthophosphate + L-Glutamine (R00253, EC 6.3.1.2). Catalysed by glutamine synthetase: glnA (FQV39_04020).
  L-Glutamine => Ammonia + L-Glutamate. L-Glutamine + H2O <=> L-Glutamate + Ammonia (R00256, EC 3.5.1.2, 6.3.5.5). Catalysed by glutaminase: FQV39_18690; carbamoyl-phosphate synthase large subunit: carB (FQV39_27390); carbamoyl-phosphate synthase small subunit: carA (FQV39_27460); phosphoribosylformylglycinamidine synthase subunit PurQ / glutaminase: purQ (FQV39_20060).
  L-Glutamine => Carbamoyl phosphate. 2 ATP + L-Glutamine + HCO3- + H2O <=> 2 ADP + Orthophosphate + L-Glutamate + Carbamoyl phosphate (R00575, EC 6.3.5.5). Catalysed by carbamoyl-phosphate synthase large subunit: carB; carbamoyl-phosphate synthase small subunit: carA.
  2-Oxoglutaramate => 2-Oxoglutarate. 2-Oxoglutaramate + H2O <=> 2-Oxoglutarate + Ammonia (R00269, EC 3.5.1.3). Catalysed by omega-amidase: FQV39_06810.
  L-Glutamine => D-Glucosamine 6-phosphate. L-Glutamine + D-Fructose 6-phosphate <=> L-Glutamate + D-Glucosamine 6-phosphate (R00768, EC 2.6.1.16). Catalysed by glutamine---fructose-6-phosphate transaminase (isomerizing): FQV39_06715, glmS (FQV39_03525).
  L-Glutamine => 5-Phosphoribosylamine. 5-Phosphoribosylamine + Diphosphate + L-Glutamate <=> L-Glutamine + 5-Phospho-alpha-D-ribose 1-diphosphate + H2O (R01072, EC 2.4.2.14). Catalysed by amidophosphoribosyltransferase: FQV39_02090.
  (S)-1-Pyrroline-5-carboxylate <=> L-Glutamate. (S)-1-Pyrroline-5-carboxylate + NAD+ + 2 H2O <=> L-Glutamate + NADH + H+ (R00707, EC 1.2.1.88). Catalysed by RHH-type transcriptional regulator, proline utilization regulon repressor / proline dehydrogenase / delta 1-pyrroline-5-carboxylate dehydrogenase: putA (FQV39_17395).
  (S)-1-Pyrroline-5-carboxylate <=> L-Glutamate. (S)-1-Pyrroline-5-carboxylate + NADP+ + 2 H2O <=> L-Glutamate + NADPH + H+ (R00708, EC 1.2.1.88). Catalysed by RHH-type transcriptional regulator, proline utilization regulon repressor / proline dehydrogenase / delta 1-pyrroline-5-carboxylate dehydrogenase: putA.
  Pyruvate => L-Alanine. L-Alanine + NAD+ + H2O <=> Pyruvate + Ammonia + NADH + H+ (R00396, EC 1.4.1.1). Catalysed by alanine dehydrogenase: ald (FQV39_23190).
  2-Oxosuccinamate => Oxaloacetate. 2-Oxosuccinamate + H2O <=> Oxaloacetate + Ammonia (R00348, EC 3.5.1.3). Catalysed by omega-amidase: FQV39_06810.
  L-Aspartate <=> Oxaloacetate. L-Aspartate + 2-Oxoglutarate <=> Oxaloacetate + L-Glutamate (R00355, EC 2.6.1.1). Catalysed by aspartate aminotransferase: FQV39_10710, FQV39_07915, FQV39_27285.
  L-Aspartate => Oxaloacetate. L-Aspartate + H2O + Oxygen <=> Oxaloacetate + Ammonia + Hydrogen peroxide (R00357, EC 1.4.3.16). Catalysed by L-aspartate oxidase: FQV39_23055.
  L-Aspartate => L-Alanine. L-Aspartate <=> L-Alanine + CO2 (R00397, EC 4.1.1.12). Catalysed by aspartate 4-decarboxylase: FQV39_12980.
  L-Asparagine => L-Aspartate. L-Asparagine + H2O <=> L-Aspartate + Ammonia (R00485, EC 3.5.1.1). Catalysed by L-asparaginase / beta-aspartyl-peptidase: FQV39_18440.
  L-Aspartate <=> L-Asparagine. ATP + L-Aspartate + L-Glutamine + H2O <=> AMP + Diphosphate + L-Asparagine + L-Glutamate (R00578, EC 6.3.5.4). Catalysed by asparagine synthase (glutamine-hydrolysing): asnB (FQV39_23345).
  L-Aspartate => N6-(1,2-Dicarboxyethyl)-AMP. GTP + IMP + L-Aspartate <=> GDP + Orthophosphate + N6-(1,2-Dicarboxyethyl)-AMP (R01135, EC 6.3.4.4). Catalysed by adenylosuccinate synthase: FQV39_25180.
  N6-(1,2-Dicarboxyethyl)-AMP => Fumarate. N6-(1,2-Dicarboxyethyl)-AMP <=> Fumarate + AMP (R01083, EC 4.3.2.2). Catalysed by adenylosuccinate lyase: FQV39_00305.
  L-Aspartate => N-Carbamoyl-L-aspartate. Carbamoyl phosphate + L-Aspartate <=> Orthophosphate + N-Carbamoyl-L-aspartate (R01397, EC 2.1.3.2). Catalysed by aspartate carbamoyltransferase catalytic subunit: FQV39_07660, FQV39_08860.
  L-Aspartate => N-(L-Arginino)succinate. ATP + L-Citrulline + L-Aspartate <=> AMP + Diphosphate + N-(L-Arginino)succinate (R01954, EC 6.3.4.5). Catalysed by argininosuccinate synthase: FQV39_14200.
  N-(L-Arginino)succinate => Fumarate. N-(L-Arginino)succinate <=> Fumarate + L-Arginine (R01086, EC 4.3.2.1). Catalysed by argininosuccinate lyase: argH (FQV39_23540), argH (FQV39_25090), argH (FQV39_25395), FQV39_26685, argH (FQV39_06550), argH (FQV39_06730), argH (FQV39_05245).
